One subsystem of Model Exported from COBRA Toolbox (hongzhonglu/yeast_GEM_multi_omics_analysis), a genome-scale metabolic model of Saccharomyces cerevisiae S288C: 6 reactions and 5 genes.

1. mannose-1-phosphate guanylyltransferase
   D-mannose 1-phosphate + GTP + H+ => diphosphate + GDP-alpha-D-mannose  (cytoplasm)
   Genes: PSA1

2. phosphomannomutase
   D-mannose 1-phosphate <=> D-mannose 6-phosphate  (cytoplasm)
   Genes: SEC53

3. mannose-6-phosphate isomerase
   D-mannose 6-phosphate <=> D-fructose 6-phosphate  (cytoplasm)
   Genes: PMI40
   Note: alternative MetaNetX ID MNXR124423 (PR #220)

4. fructose-1-phosphate kinase
   ATP + D-fructose 1-phosphate => ADP + D-fructose 1,6-bisphosphate + H+  (cytoplasm)

5. ATP:D-fructose-6-phosphate 2-phosphotransferase
   ATP + beta-D-Fructose 6-phosphate => ADP + beta-D-fructose 2,6-bisphosphate + H+  (cytoplasm)
   Genes: YLR345W
   Note: added after new annotation (PR #142)

6. fructose-2,6-bisphosphate 2-phosphatase
   beta-D-fructose 2,6-bisphosphate + H2O => D-fructose 6-phosphate + phosphate  (cytoplasm)
   Genes: YLR345W or FBP26

Subsystem: Fructose and mannose metabolism